One subsystem of B_fragilis_HM_710 (behzadk/ParaGEM), a genome-scale metabolic model of an organism or community that the file does not name: 3 reactions and 2 genes.
The model file names no subsystems; reactions are grouped by the subsystem or pathway that their identifiers have in BiGG, VMH, KEGG or MetaCyc, so a group may be only a fragment of its pathway.

reaction | equation | compartment | EC | gene rule | PMID
Starch hydrolysis by alpha-1,4-amylase and alpha-1,6 pullulanase | 499 H2O + Starch n=1200 repeat units (300 repeat units amylose, 900 repeat units amylopectin, corresponds to potatoe starch) → 100 D-Glucose + 100 Maltose + 300 Maltotriose | extracellular space | - | EIY91072_1 and EIY96527_1 | -
Amylose hydrolysis by alpha-1,4-amylase | 199 H2O + Amylose (n=300 repeat units, alpha-1,4-glc) → 100 D-Glucose + 100 Maltose | extracellular space | - | EIY96527_1 | -
Pullulane hydrolysis by alpha-1,6 pullulanase and ? | 399 H2O + Pullulan (n=1200 repeat units, alpha-1,4 and alph-1,6 bounds) → 400 Maltotriose | extracellular space | - | EIY91072_1 | -

Genes: EIY91072_1, EIY96527_1

Subsystem: Starch metabolism